A KEGG organism pathway
Organism: Mannheimia varigena USDA-ARS-USMARC-1296 (Prokaryotes > Bacteria > other Gammaproteobacteria > Mannheimia)
Derived from the reference map by orthology, which does not show that the pathway is active here.

Reaction sequence 1 (genes listed for only part of it)
(1) GTP => 2,5-Diamino-6-(5-phospho-D-ribosylamino)pyrimidin-4(3H)-one. GTP + 4 H2O <=> Formate + 2,5-Diamino-6-(5-phospho-D-ribosylamino)pyrimidin-4(3H)-one + 2 Orthophosphate (R00425, EC 3.5.4.25). Catalysed by 3,4-dihydroxy 2-butanone 4-phosphate synthase / GTP cyclohydrolase II: X808_14010.
(2) 2,5-Diamino-6-(5-phospho-D-ribosylamino)pyrimidin-4(3H)-one => 5-Amino-6-(5'-phosphoribosylamino)uracil. 2,5-Diamino-6-(5-phospho-D-ribosylamino)pyrimidin-4(3H)-one + H2O <=> 5-Amino-6-(5'-phosphoribosylamino)uracil + Ammonia (R03459, EC 3.5.4.26). Catalysed by diaminohydroxyphosphoribosylaminopyrimidine deaminase / 5-amino-6-(5-phosphoribosylamino)uracil reductase: X808_14030.
(3) 5-Amino-6-(5'-phosphoribosylamino)uracil => 5-Amino-6-(5'-phospho-D-ribitylamino)uracil. 5-Amino-6-(5'-phospho-D-ribitylamino)uracil + NADP+ <=> 5-Amino-6-(5'-phosphoribosylamino)uracil + NADPH + H+ (R03458, EC 1.1.1.193). Catalysed by diaminohydroxyphosphoribosylaminopyrimidine deaminase / 5-amino-6-(5-phosphoribosylamino)uracil reductase: X808_14030.
(4) 5-Amino-6-(5'-phospho-D-ribitylamino)uracil => 5-Amino-6-(1-D-ribitylamino)uracil. Reaction R07280. No gene is listed for this step.
(5) New starting compound: D-Ribulose 5-phosphate => L-3,4-Dihydroxybutan-2-one 4-phosphate. D-Ribulose 5-phosphate <=> L-3,4-Dihydroxybutan-2-one 4-phosphate + Formate (R07281, EC 4.1.99.12). Catalysed by 3,4-dihydroxy 2-butanone 4-phosphate synthase / GTP cyclohydrolase II: X808_14010.
(6) 5-Amino-6-(1-D-ribitylamino)uracil + L-3,4-Dihydroxybutan-2-one 4-phosphate => 6,7-Dimethyl-8-(D-ribityl)lumazine. 5-Amino-6-(1-D-ribitylamino)uracil + L-3,4-Dihydroxybutan-2-one 4-phosphate <=> 6,7-Dimethyl-8-(D-ribityl)lumazine + 2 H2O + Orthophosphate (R04457, EC 2.5.1.78). Catalysed by 6,7-dimethyl-8-ribityllumazine synthase: X808_13990.
(7) 6,7-Dimethyl-8-(D-ribityl)lumazine => Riboflavin. 2 6,7-Dimethyl-8-(D-ribityl)lumazine <=> Riboflavin + 5-Amino-6-(1-D-ribitylamino)uracil (R00066, EC 2.5.1.9). Catalysed by riboflavin synthase: X808_14020.
(8) Riboflavin => FMN. ATP + Riboflavin <=> ADP + FMN (R00549, EC 2.7.1.26). Catalysed by riboflavin kinase / FMN adenylyltransferase: X808_3270.
(9) FMN => FAD. ATP + FMN <=> Diphosphate + FAD (R00161, EC 2.7.7.2). Catalysed by riboflavin kinase / FMN adenylyltransferase: X808_3270.

Further reactions
- FMN => Reduced FMN. Reduced FMN + NAD+ <=> FMN + NADH + H+ (R05705, EC 1.5.1.36). Catalysed by flavin reductase (NADH): X808_16120.
- Dimethylallyl phosphate + Reduced FMN => Prenylated FMNH2. Dimethylallyl phosphate + Reduced FMN <=> Prenylated FMNH2 + Orthophosphate (R11225, EC 2.5.1.129). Catalysed by flavin prenyltransferase: X808_11340.
- Riboflavin => Reduced riboflavin. Reduced riboflavin + NAD+ <=> Riboflavin + NADH + H+ (R09750, EC 1.5.1.36). Catalysed by flavin reductase (NADH): X808_16120.
- FAD => FADH2. FADH2 + NAD+ <=> FAD + NADH + H+ (R09748, EC 1.5.1.36). Catalysed by flavin reductase (NADH): X808_16120.
- Dimethylallyl diphosphate => Dimethylallyl phosphate. Dimethylallyl diphosphate + H2O <=> Dimethylallyl phosphate + Orthophosphate (R12896, EC 3.6.1.-). Catalysed by ADP-ribose diphosphatase: X808_2400; phosphatase NudJ: X808_6660.
- Prenol => Dimethylallyl phosphate. Prenol + ATP <=> Dimethylallyl phosphate + ADP (R12897, EC 2.7.1.-). Catalysed by hydroxyethylthiazole kinase: X808_4520.

Compounds on the reference map, across all species
FAD; GTP; FMN; D-Ribulose 5-phosphate; Dimethylallyl diphosphate; Riboflavin; Ribitol; Reduced riboflavin; 5-Amino-6-(5'-phosphoribosylamino)uracil; 2,5-Diamino-6-(5-phospho-D-ribosylamino)pyrimidin-4(3H)-one; FADH2; Prenol; Lumichrome; Reduced FMN; Dimethylbenzimidazole; 6,7-Dimethyl-8-(D-ribityl)lumazine; 5-Amino-6-(5'-phospho-D-ribitylamino)uracil; 5-Amino-6-(1-D-ribitylamino)uracil; 7-Hydroxy-6-methyl-8-ribityllumazine; L-3,4-Dihydroxybutan-2-one 4-phosphate; 2-Amino-5-formylamino-6-(5-phospho-D-ribosylamino)pyrimidin-4(3H)-one; 2,5-Diamino-6-(5-phospho-D-ribitylamino)pyrimidin-4(3H)-one; Dimethylallyl phosphate; Prenylated FMNH2

This pathway is Riboflavin metabolism - Mannheimia varigena USDA-ARS-USMARC-1296.
KEGG pathway mvi00740
Class: Metabolism > Metabolism of cofactors and vitamins

Related pathways
- Pentose phosphate pathway; Pentose and glucuronate interconversions; Purine metabolism; Porphyrin metabolism; Terpenoid backbone biosynthesis
